One subsystem of iCre1355_mixo (FarukEfe/McMasterU-iGEM-2025-Modelling), a genome-scale metabolic model of Chlamydomonas reinhardtii: 46 reactions and 25 genes.

- ATP + octadecenoate (18:1(9Z)) + acyl carrier protein -> AMP + Diphosphate + cis-octadec-9-enoyl-[acyl-carrier protein] ((9Z)-n-C18:1) + H+ in the chloroplast. long-chain-fatty-acid-[acyl-carrier-protein] ligase (18:1(9Z)), encoded by Cre13.g577100.t1.2 and Cre06.g299800.t1.2.
- ATP + tetradecanoate (n-C14:0) + acyl carrier protein -> AMP + Diphosphate + Myristoyl-ACP (n-C14:0ACP) + H+ in the chloroplast. long-chain-fatty-acid-[acyl-carrier-protein] ligase (14:0) (EC 6.2.1.20), encoded by Cre13.g577100.t1.2 and Cre06.g299800.t1.2.
- ATP + Hexadecanoate (n-C16:0) + acyl carrier protein -> AMP + Diphosphate + Palmitoyl-ACP (n-C16:0ACP) + H+ in the chloroplast. long-chain-fatty-acid-[acyl-carrier-protein] ligase (16:0) (EC 6.2.1.20), encoded by Cre13.g577100.t1.2 and Cre06.g299800.t1.2.
- ATP + Hexadecenoate (16:1(9Z)) + acyl carrier protein -> AMP + Diphosphate + cis-hexadec-9-enoyl-[acyl-carrier protein] ((9Z)-n-C16:1) + H+ in the chloroplast. long-chain-fatty-acid-[acyl-carrier-protein] ligase (16:1(9Z)), encoded by Cre13.g577100.t1.2 and Cre06.g299800.t1.2.
- ATP + octadecenoate (18:1(11Z)) + acyl carrier protein -> AMP + Diphosphate + cis-octadec-11-enoyl-[acyl-carrier protein] ((11Z)-n-C18:1) + H+ in the chloroplast. long-chain-fatty-acid-[acyl-carrier-protein] ligase (18:1(11Z)), encoded by Cre13.g577100.t1.2 and Cre06.g299800.t1.2.
- ATP + octadecanoate (n-C18:0) + acyl carrier protein -> AMP + Diphosphate + Octadecanoyl-ACP (n-C18:0ACP) + H+ in the chloroplast. long-chain-fatty-acid-[acyl-carrier-protein] ligase (18:0) (EC 6.2.1.20), encoded by Cre13.g577100.t1.2 and Cre06.g299800.t1.2.
- Palmitoyl-CoA (n-C16:0CoA) + Flavin adenine dinucleotide oxidized -> trans-Hexadec-2-enoyl-CoA + Flavin adenine dinucleotide reduced in the glyoxysome. Palmitoyl-CoA:oxygen 2-oxidoreductase (EC 1.3.3.6, 1.3.8.7, 1.3.8.8), encoded by Cre16.g687350.t1.2 or Cre16.g689050.t1.1 or Cre16.g695100.t1.1 or Cre05.g232002.t1.1 or Cre05.g232002.t2.1 or Cre11.g467350.t1.2 or Cre16.g675850.t1.2.
- trans-Hexadec-2-enoyl-CoA + H2O <-> (S)-3-Hydroxyhexadecanoyl-CoA in the glyoxysome. (S)-3-Hydroxyhexadecanoyl-CoA hydro-lyase (EC 4.2.1.17, 4.2.1.74), encoded by Cre06.g308100.t1.2.
- (S)-3-Hydroxyhexadecanoyl-CoA + Nicotinamide adenine dinucleotide <-> 3-Oxohexadecanoyl-CoA + Nicotinamide adenine dinucleotide - reduced + H+ in the glyoxysome. (S)-3-Hydroxyhexadecanoyl-CoA:NAD oxidoreductase (EC 1.1.1.211, 1.1.1.35), encoded by Cre16.g695050.t1.2 or Cre06.g308100.t1.2.
- Coenzyme A + 3-Oxohexadecanoyl-CoA <-> Tetradecanoyl-CoA (n-C14:0CoA) + Acetyl-CoA in the glyoxysome. myristoyl-CoA:acetylCoA C-myristoyltransferase, encoded by Cre17.g723650.t1.2.
- Coenzyme A + Acetoacetyl-CoA <-> 2 Acetyl-CoA in the glyoxysome. Acetyl-CoA:acetyl-CoA C-acetyltransferase, encoded by Cre02.g146050.t1.2.
- Coenzyme A + 3-Oxohexanoyl-CoA <-> Acetyl-CoA + Butanoyl-CoA in the glyoxysome. butanoyl-CoA:acetyl-CoA C-butanoyltransferase (EC 2.3.1.16, 2.3.1.9), encoded by Cre17.g723650.t1.2 or Cre02.g146050.t1.2.
- Coenzyme A + 3-Oxooctanoyl-CoA <-> Hexanoyl-CoA (n-C6:0CoA) + Acetyl-CoA in the glyoxysome. Hexanoyl-CoA:acetyl-CoA C-acyltransferase (EC 2.3.1.9), encoded by Cre17.g723650.t1.2.
- Coenzyme A + 3-Oxodecanoyl-CoA <-> Octanoyl-CoA (n-C8:0CoA) + Acetyl-CoA in the glyoxysome. Octanoyl-CoA:acetyl-CoA C-acyltransferase, encoded by Cre17.g723650.t1.2.
- Coenzyme A + 3-Oxododecanoyl-CoA <-> Decanoyl-CoA (n-C10:0CoA) + Acetyl-CoA in the glyoxysome. Decanoyl-CoA:acetyl-CoA C-acyltransferase, encoded by Cre17.g723650.t1.2.
- Coenzyme A + 3-Oxotetradecanoyl-CoA <-> Dodecanoyl-CoA (n-C12:0CoA) + Acetyl-CoA in the glyoxysome. Lauroyl-CoA:acetyl-CoA C-acyltransferase, encoded by Cre17.g723650.t1.2.
- Dodecanoyl-CoA (n-C12:0CoA) + Flavin adenine dinucleotide oxidized -> trans-Dodec-2-enoyl-CoA + Flavin adenine dinucleotide reduced in the glyoxysome. Lauroyl-CoA:(acceptor) 2,3-oxidoreductase (EC 1.3.3.6, 1.3.8.7, 1.3.8.8), encoded by Cre16.g687350.t1.2 or Cre16.g689050.t1.1 or Cre16.g695100.t1.1 or Cre05.g232002.t1.1 or Cre05.g232002.t2.1 or Cre11.g467350.t1.2 or Cre16.g675850.t1.2.
- trans-Dodec-2-enoyl-CoA + H2O <-> (S)-3-Hydroxydodecanoyl-CoA in the glyoxysome. (S)-3-Hydroxydodecanoyl-CoA hydro-lyase (EC 4.2.1.17, 4.2.1.74), encoded by Cre06.g308100.t1.2.
- (S)-3-Hydroxydodecanoyl-CoA + Nicotinamide adenine dinucleotide <-> 3-Oxododecanoyl-CoA + Nicotinamide adenine dinucleotide - reduced + H+ in the glyoxysome. (S)-3-hydroxydodecanoyl-CoA:NAD oxidoreductase (EC 1.1.1.211, 1.1.1.35), encoded by Cre16.g695050.t1.2 or Cre06.g308100.t1.2.
- Decanoyl-CoA (n-C10:0CoA) + Flavin adenine dinucleotide oxidized -> trans-Dec-2-enoyl-CoA + Flavin adenine dinucleotide reduced in the glyoxysome. Decanoyl-CoA:(acceptor) 2,3-oxidoreductase (EC 1.3.99.3), encoded by Cre16.g687350.t1.2 or Cre16.g689050.t1.1 or Cre16.g695100.t1.1 or Cre05.g232002.t1.1 or Cre05.g232002.t2.1 or Cre11.g467350.t1.2 or Cre16.g675850.t1.2.
- trans-Dec-2-enoyl-CoA + H2O <-> (S)-3-Hydroxydecanoyl-CoA in the glyoxysome. (S)-Hydroxydecanoyl-CoA hydro-lyase (EC 4.2.1.17, 4.2.1.74), encoded by Cre06.g308100.t1.2.
- (S)-3-Hydroxydecanoyl-CoA + Nicotinamide adenine dinucleotide <-> 3-Oxodecanoyl-CoA + Nicotinamide adenine dinucleotide - reduced + H+ in the glyoxysome. (S)-hydroxydecanoyl-CoA:NAD oxidoreductase (EC 1.1.1.211, 1.1.1.35), encoded by Cre16.g695050.t1.2 or Cre06.g308100.t1.2.
- Octanoyl-CoA (n-C8:0CoA) + Flavin adenine dinucleotide oxidized -> trans-Oct-2-enoyl-CoA + Flavin adenine dinucleotide reduced in the glyoxysome. Octanoyl-CoA:oxygen 2-oxidoreductase (EC 1.3.3.6, 1.3.8.7, 1.3.8.8), encoded by Cre16.g687350.t1.2 or Cre16.g689050.t1.1 or Cre16.g695100.t1.1 or Cre05.g232002.t1.1 or Cre05.g232002.t2.1 or Cre11.g467350.t1.2 or Cre16.g675850.t1.2.
- trans-Oct-2-enoyl-CoA + H2O <-> (S)-3-Hydroxyoctanoyl-CoA in the glyoxysome. (S)-Hydroxyoctanoyl-CoA hydro-lyase (EC 4.2.1.17, 4.2.1.74), encoded by Cre06.g308100.t1.2.
- (S)-3-Hydroxyoctanoyl-CoA + Nicotinamide adenine dinucleotide <-> 3-Oxooctanoyl-CoA + Nicotinamide adenine dinucleotide - reduced + H+ in the glyoxysome. (S)-hydroxyoctanoyl-CoA:NAD oxidoreductase (EC 1.1.1.211, 1.1.1.35), encoded by Cre16.g695050.t1.2 or Cre06.g308100.t1.2.
- Hexanoyl-CoA (n-C6:0CoA) + Flavin adenine dinucleotide oxidized -> trans-Hex-2-enoyl-CoA + Flavin adenine dinucleotide reduced in the glyoxysome. Hexanoyl-CoA:(acceptor) 2,3-oxidoreductase (EC 1.3.99.3), encoded by Cre16.g687350.t1.2 or Cre16.g689050.t1.1 or Cre16.g695100.t1.1 or Cre05.g232002.t1.1 or Cre05.g232002.t2.1 or Cre11.g467350.t1.2 or Cre16.g675850.t1.2.
- trans-Hex-2-enoyl-CoA + H2O <-> (S)-3-Hydroxyhexanoyl-CoA in the glyoxysome. (S)-Hydroxyhexanoyl-CoA hydro-lyase (EC 4.2.1.17, 4.2.1.74), encoded by Cre06.g308100.t1.2.
- (S)-3-Hydroxyhexanoyl-CoA + Nicotinamide adenine dinucleotide <-> 3-Oxohexanoyl-CoA + Nicotinamide adenine dinucleotide - reduced + H+ in the glyoxysome. (S)-hydroxyhexanoyl-CoA:NAD oxidoreductase (EC 1.1.1.211, 1.1.1.35), encoded by Cre16.g695050.t1.2 or Cre06.g308100.t1.2.
- Butanoyl-CoA + Flavin adenine dinucleotide oxidized -> Flavin adenine dinucleotide reduced + Crotonoyl-CoA in the glyoxysome. Butanoyl-CoA:oxygen 2-oxidoreductase (EC 1.3.3.6, 1.3.8.1, 1.3.8.7), encoded by Cre16.g687350.t1.2 or Cre16.g689050.t1.1 or Cre16.g695100.t1.1 or Cre05.g232002.t1.1 or Cre05.g232002.t2.1 or Cre11.g467350.t1.2 or Cre16.g675850.t1.2.
- Crotonoyl-CoA + H2O <-> (S)-3-Hydroxybutanoyl-CoA in the glyoxysome. (S)-3-Hydroxybutanoyl-CoA hydro-lyase (EC 4.2.1.150, 4.2.1.17, 4.2.1.55), encoded by Cre06.g308100.t1.2.
- (S)-3-Hydroxybutanoyl-CoA + Nicotinamide adenine dinucleotide <-> Acetoacetyl-CoA + Nicotinamide adenine dinucleotide - reduced + H+ in the glyoxysome. (S)-3-Hydroxybutanoyl-CoA:NAD oxidoreductase (EC 1.1.1.35), encoded by Cre16.g695050.t1.2 or Cre06.g308100.t1.2.
- Tetradecanoyl-CoA (n-C14:0CoA) + Flavin adenine dinucleotide oxidized -> trans-Tetradec-2-enoyl-CoA + Flavin adenine dinucleotide reduced in the glyoxysome. Tetradecanoyl-CoA:(acceptor) 2,3-oxidoreductase (EC 1.3.3.6, 1.3.8.7, 1.3.8.8), encoded by Cre16.g687350.t1.2 or Cre16.g689050.t1.1 or Cre16.g695100.t1.1 or Cre05.g232002.t1.1 or Cre05.g232002.t2.1 or Cre11.g467350.t1.2 or Cre16.g675850.t1.2.
- trans-Tetradec-2-enoyl-CoA + H2O <-> (S)-3-Hydroxytetradecanoyl-CoA in the glyoxysome. (S)-3-Hydroxytetradecanoyl-CoA hydro-lyase (EC 4.2.1.17, 4.2.1.74), encoded by Cre06.g308100.t1.2.
- (S)-3-Hydroxytetradecanoyl-CoA + Nicotinamide adenine dinucleotide <-> 3-Oxotetradecanoyl-CoA + Nicotinamide adenine dinucleotide - reduced + H+ in the glyoxysome. (S)-3-Hydroxytetradecanoyl-CoA:NAD oxidoreductase (EC 1.1.1.211, 1.1.1.35), encoded by Cre16.g695050.t1.2 or Cre06.g308100.t1.2.
- ATP + coniferonic acid (18:4(5Z,9Z,12Z,15Z)) + Coenzyme A -> AMP + coniferonyl-coa + Diphosphate + H+ in the cytosol. Coniferonic acid:CoA ligase (AMP-forming), encoded by Cre12.g507400.t1.2 or Cre13.g566650.t1.2 or Cre13.g566650.t2.1 or Cre03.g182050.t1.2 or Cre03.g211745.t1.1 or Cre13.g586000.t1.2 or Cre12.g500715.t1.2.
- ATP + Hexadecanoate (n-C16:0) + Coenzyme A -> AMP + Palmitoyl-CoA (n-C16:0CoA) + Diphosphate in the cytosol. Palmitate:CoA ligase (AMP-forming) (EC 6.2.1.3), encoded by Cre12.g507400.t1.2 or Cre13.g566650.t1.2 or Cre13.g566650.t2.1 or Cre03.g182050.t1.2 or Cre03.g211745.t1.1 or Cre13.g586000.t1.2 or Cre12.g500715.t1.2.
- ATP + linoleic acid (all cis C18:2) n-6 + Coenzyme A -> AMP + linoleic coenzyme A + Diphosphate in the cytosol. Linoleic acid:CoA ligase (AMP-forming), encoded by Cre12.g507400.t1.2 or Cre13.g566650.t1.2 or Cre13.g566650.t2.1 or Cre03.g182050.t1.2 or Cre03.g211745.t1.1 or Cre13.g586000.t1.2 or Cre12.g500715.t1.2.
- ATP + alpha-Linolenic acid, C18:3, n-3 + Coenzyme A -> AMP + alpha-Linolenoyl-CoA + Diphosphate in the cytosol. alpha-Linolenic acid:CoA ligase (AMP-forming), encoded by Cre12.g507400.t1.2 or Cre13.g566650.t1.2 or Cre13.g566650.t2.1 or Cre03.g182050.t1.2 or Cre03.g211745.t1.1 or Cre13.g586000.t1.2 or Cre12.g500715.t1.2.
- ATP + gamma-linolenic acid + Coenzyme A -> AMP + gamma-linolenoyl-CoA + Diphosphate in the cytosol. gamma-Linolenic acid:CoA ligase (AMP-forming), encoded by Cre12.g507400.t1.2 or Cre13.g566650.t1.2 or Cre13.g566650.t2.1 or Cre03.g182050.t1.2 or Cre03.g211745.t1.1 or Cre13.g586000.t1.2 or Cre12.g500715.t1.2.
- ATP + pinolenic acid (18:3(5Z,9Z,12Z)) + Coenzyme A -> AMP + pinolenyl-coa + Diphosphate in the cytosol. Pinolenic acid:CoA ligase (AMP-forming), encoded by Cre12.g507400.t1.2 or Cre13.g566650.t1.2 or Cre13.g566650.t2.1 or Cre03.g182050.t1.2 or Cre03.g211745.t1.1 or Cre13.g586000.t1.2 or Cre12.g500715.t1.2.
- Oxidized flavoprotein (cytochrome P-450) + Nicotinamide adenine dinucleotide phosphate - reduced + H+ <-> Reduced flavoprotein (cytochrome P-450) + Nicotinamide adenine dinucleotide phosphate in the chloroplast. cytochrome P-450 reductase, chloroplast (EC 1.6.2.4), encoded by Cre01.g039350.t1.2.
- Dodecanoate (n-C12:0) + Reduced flavoprotein (cytochrome P-450) + O2 -> Oxidized flavoprotein (cytochrome P-450) + omega hydroxy dodecanoate (n-C12:0) + H2O in the chloroplast. fatty acid omega-hydroxylase (12:0), encoded by Cre03.g153900.t1.2 and (Cre04.g217945.t1.1 or Cre04.g217945.t2.1 or Cre04.g217945.t3.1).
- tetradecanoate (n-C14:0) + Reduced flavoprotein (cytochrome P-450) + O2 -> Oxidized flavoprotein (cytochrome P-450) + omega hydroxy tetradecanoate (n-C14:0) + H2O in the chloroplast. fatty acid omega-hydroxylase (14:0), encoded by Cre03.g153900.t1.2 and (Cre04.g217945.t1.1 or Cre04.g217945.t2.1 or Cre04.g217945.t3.1).
- Hexadecanoate (n-C16:0) + Reduced flavoprotein (cytochrome P-450) + O2 -> Oxidized flavoprotein (cytochrome P-450) + omega hydroxy hexadecanoate (n-C16:0) + H2O in the chloroplast. fatty acid omega-hydroxylase (16:0), encoded by Cre03.g153900.t1.2 and (Cre04.g217945.t1.1 or Cre04.g217945.t2.1 or Cre04.g217945.t3.1).
- octadecenoate (18:1(9Z)) + Reduced flavoprotein (cytochrome P-450) + O2 -> Oxidized flavoprotein (cytochrome P-450) + omega hydroxy octadecenoate (18:1(9Z)) + H2O in the chloroplast. fatty acid omega-hydroxylase (18:1(9Z)), encoded by Cre03.g153900.t1.2 and (Cre04.g217945.t1.1 or Cre04.g217945.t2.1 or Cre04.g217945.t3.1).
- linoleic acid (all cis C18:2) n-6 + Reduced flavoprotein (cytochrome P-450) + O2 -> Oxidized flavoprotein (cytochrome P-450) + omega hydroxy linoleate (18:2(9Z,12Z)) + H2O in the chloroplast. fatty acid omega-hydroxylase (18:2(9Z,12Z)), encoded by Cre03.g153900.t1.2 and (Cre04.g217945.t1.1 or Cre04.g217945.t2.1 or Cre04.g217945.t3.1).

Genes: Cre02.g146050.t1.2, Cre17.g723650.t1.2, Cre01.g039350.t1.2, Cre06.g308100.t1.2, Cre16.g695050.t1.2, Cre13.g577100.t1.2, Cre06.g299800.t1.2, Cre16.g687350.t1.2, Cre16.g689050.t1.1, Cre16.g695100.t1.1, Cre05.g232002.t1.1, Cre05.g232002.t2.1, Cre11.g467350.t1.2, Cre16.g675850.t1.2, Cre12.g507400.t1.2, Cre13.g566650.t1.2, Cre13.g566650.t2.1, Cre03.g182050.t1.2, Cre03.g211745.t1.1, Cre13.g586000.t1.2, Cre12.g500715.t1.2, Cre03.g153900.t1.2, Cre04.g217945.t1.1, Cre04.g217945.t2.1, Cre04.g217945.t3.1

Subsystem: Fatty acid metabolism